Biosynthesis of secondary metabolites - Akanthomyces muscarius (part 2 of 3)
KEGG pathway amus01110
Organism: Akanthomyces muscarius (Eukaryotes > Fungi > Ascomycetes > Sordariomycetes)
Genes are placed on KEGG's reference pathway by orthology. The organism may not use every step.

Fusarinine C biosynthesis, ornithine => fusarinine C (module M01071, partly present)
(2) Mevalonyl-CoA => Anhydromevalonyl-CoA. Mevalonyl-CoA <=> Anhydromevalonyl-CoA + H2O (R13752). Catalysed by mevalonyl-CoA hydratase: LMH87_002214.
(3) New starting compound: L-Ornithine => N5-Hydroxy-L-ornithine. L-Ornithine + NADH + H+ + Oxygen <=> N5-Hydroxy-L-ornithine + NAD+ + H2O (R10790, EC 1.14.13.196). Catalysed by L-ornithine N5-monooxygenase: LMH87_003378. Alternatively: Reaction R10789 (LMH87_003378), as in step 1 of module M01070.
(4) Anhydromevalonyl-CoA + N5-Hydroxy-L-ornithine => N5-Anhydromevalonyl-N5-hydroxy-L-ornithine. N5-Hydroxy-L-ornithine + Anhydromevalonyl-CoA <=> N5-Anhydromevalonyl-N5-hydroxy-L-ornithine + CoA (R13753, EC 2.3.1.-). Catalysed by N5-hydroxy-L-ornithine N5-transacylase: LMH87_002215, LMH87_012003.
(5) N5-Anhydromevalonyl-N5-hydroxy-L-ornithine => Fusarinine C. Reaction R13754. No gene is listed for this step.

Neurosporaxanthin biosynthesis, fungi, lycopene => neurosporaxanthin (module M01042, partly present)
(1) Lycopene <=> 3,4-Dehydrolycopene. Reaction R07518. No gene is listed for this step.
(2) 3,4-Dehydrolycopene <=> Torulene. Reaction R10508. No gene is listed for this step.
(3) Torulene <=> 4'-Apo-beta,psi-caroten-4'-al. Torulene + Oxygen <=> 4'-Apo-beta,psi-caroten-4'-al + 3-Methyl-2-butenal (R09782, EC 1.13.11.59). Catalysed by torulene dioxygenase: LMH87_004016, LMH87_010845, LMH87_011968.
(4) 4'-Apo-beta,psi-caroten-4'-al <=> Neurosporaxanthin. 4'-Apo-beta,psi-caroten-4'-al + NAD+ + H2O <=> Neurosporaxanthin + NADH + H+ (R09783, EC 1.2.1.82). Catalysed by beta-apo-4'-carotenal oxygenase: LMH87_004714.

Further reactions
Cycloartenol <=> 24-Methylidenecycloartanol. Cycloartenol + S-Adenosyl-L-methionine <=> 24-Methylidenecycloartanol + S-Adenosyl-L-homocysteine (R07481, EC 2.1.1.41). Catalysed by sterol 24-C-methyltransferase: LMH87_001661, LMH87_006959, LMH87_009165.
Obtusifoliol <=> 4alpha-Methyl-5alpha-ergosta-8,14,24(28)-trien-3beta-ol. Obtusifoliol + 3 [Reduced NADPH---hemoprotein reductase] + 3 Oxygen <=> 4alpha-Methyl-5alpha-ergosta-8,14,24(28)-trien-3beta-ol + Formate + 3 [Oxidized NADPH---hemoprotein reductase] + 4 H2O (R05731, EC 1.14.14.154). Catalysed by sterol 14alpha-demethylase: LMH87_001019, LMH87_005964.
4alpha-Methyl-5alpha-ergosta-8,14,24(28)-trien-3beta-ol <=> 4alpha-Methylfecosterol. 4alpha-Methyl-5alpha-ergosta-8,14,24(28)-trien-3beta-ol + NADPH + H+ <=> 4alpha-Methylfecosterol + NADP+ (R07483, EC 1.3.1.70). Catalysed by Delta14-sterol reductase: LMH87_002210, LMH87_008941.
4alpha-Methylfecosterol <=> 24-Methylenelophenol (R07484, EC 5.3.3.5). Catalysed by cholestenol Delta-isomerase: LMH87_006746, LMH87_008498, LMH87_009849.
Delta7-Avenasterol <=> 5-Dehydroavenasterol. Delta7-Avenasterol + 2 Ferrocytochrome b5 + Oxygen + 2 H+ <=> 5-Dehydroavenasterol + 2 Ferricytochrome b5 + 2 H2O (R07486, EC 1.14.19.20). Catalysed by Delta7-sterol 5-desaturase: LMH87_003602.
Isofucosterol <=> beta-Sitosterol. Isofucosterol + NADPH + H+ <=> beta-Sitosterol + NADP+ (R07488, EC 1.3.1.-). Catalysed by Delta24-sterol reductase: LMH87_001301.
24-Methylenecholesterol <=> Campesterol. 24-Methylenecholesterol + NADPH + H+ <=> Campesterol + NADP+ (R07493, EC 1.3.1.-). Catalysed by Delta24-sterol reductase: LMH87_001301.
OPC8-CoA <=> trans-2-Enoyl-OPC8-CoA. OPC8-CoA + FAD <=> trans-2-Enoyl-OPC8-CoA + FADH2 (R07888, EC 1.3.3.6). Catalysed by acyl-CoA oxidase: LMH87_001135.
3-Oxo-OPC8-CoA <=> OPC6-CoA. OPC6-CoA + Acetyl-CoA <=> CoA + 3-Oxo-OPC8-CoA (R07891, EC 2.3.1.16). Catalysed by acetyl-CoA acyltransferase 1: LMH87_003465, LMH87_011300.
OPC6-CoA <=> trans-2-Enoyl-OPC6-CoA. OPC6-CoA + FAD <=> trans-2-Enoyl-OPC6-CoA + FADH2 (R07892, EC 1.3.3.6). Catalysed by acyl-CoA oxidase: LMH87_001135.
3-Oxo-OPC6-CoA <=> OPC4-CoA. OPC4-CoA + Acetyl-CoA <=> CoA + 3-Oxo-OPC6-CoA (R07895, EC 2.3.1.16). Catalysed by acetyl-CoA acyltransferase 1: LMH87_003465, LMH87_011300.
OPC4-CoA <=> trans-2-Enoyl-OPC4-CoA. OPC4-CoA + FAD <=> trans-2-Enoyl-OPC4-CoA + FADH2 (R07896, EC 1.3.3.6). Catalysed by acyl-CoA oxidase: LMH87_001135.
3-Oxo-OPC4-CoA <=> (+)-7-Isojasmonic acid CoA. (+)-7-Isojasmonic acid CoA + Acetyl-CoA <=> CoA + 3-Oxo-OPC4-CoA (R07899, EC 2.3.1.16). Catalysed by acetyl-CoA acyltransferase 1: LMH87_003465, LMH87_011300.
L-Phenylalanine <=> trans-Cinnamate. L-Phenylalanine <=> trans-Cinnamate + Ammonia (R00697, EC 4.3.1.24). Catalysed by phenylalanine ammonia-lyase: LMH87_012248.
4-Coumarate <=> p-Coumaroyl-CoA. ATP + 4-Coumarate + CoA <=> AMP + Diphosphate + p-Coumaroyl-CoA (R01616, EC 6.2.1.12). Catalysed by 4-coumarate--CoA ligase: LMH87_005357.
ent-Kaurene <=> Kaur-16-en-18-ol. ent-Kaurene + [Reduced NADPH---hemoprotein reductase] + Oxygen <=> Kaur-16-en-18-ol + [Oxidized NADPH---hemoprotein reductase] + H2O (R06291, EC 1.14.14.86). Catalysed by ent-kaurene oxidase: LMH87_000588, LMH87_011180.
Kaur-16-en-18-ol <=> Kaur-16-en-18-al. Kaur-16-en-18-ol + [Reduced NADPH---hemoprotein reductase] + Oxygen <=> Kaur-16-en-18-al + [Oxidized NADPH---hemoprotein reductase] + 2 H2O (R06292, EC 1.14.14.86). Catalysed by ent-kaurene oxidase: LMH87_000588, LMH87_011180.
Kaur-16-en-18-al <=> Kaur-16-en-18-oic acid. Kaur-16-en-18-al + [Reduced NADPH---hemoprotein reductase] + Oxygen <=> Kaur-16-en-18-oic acid + [Oxidized NADPH---hemoprotein reductase] + H2O (R06293, EC 1.14.14.86). Catalysed by ent-kaurene oxidase: LMH87_000588, LMH87_011180.
Isopentenyl phosphate <=> Isopentenyl diphosphate. ATP + Isopentenyl phosphate <=> ADP + Isopentenyl diphosphate (R10093, EC 2.7.4.26). Catalysed by isopentenyl phosphate kinase: LMH87_005315.
2-Methoxy-6-all-trans-polyprenyl-1,4-benzoquinol <=> 5-Methoxy-2-methyl-3-(all-trans-polyprenyl)benzene-1,4-diol. S-Adenosyl-L-methionine + 2-Methoxy-6-all-trans-polyprenyl-1,4-benzoquinol <=> S-Adenosyl-L-homocysteine + 5-Methoxy-2-methyl-3-(all-trans-polyprenyl)benzene-1,4-diol (R09737, EC 2.1.1.201). Catalysed by 2-methoxy-6-polyprenyl-1,4-benzoquinol methylase: LMH87_000616.
D-Fructose 6-phosphate <=> D-Mannose 6-phosphate. D-Mannose 6-phosphate <=> D-Fructose 6-phosphate (R00772, EC 5.3.1.8). Catalysed by mannose-6-phosphate isomerase: LMH87_000100.
D-Mannose 6-phosphate <=> D-Mannose 1-phosphate (R01818, EC 5.4.2.8). Catalysed by phosphomannomutase: LMH87_004106, LMH87_007385.
D-Mannose 1-phosphate <=> GDP-mannose. GTP + D-Mannose 1-phosphate <=> Diphosphate + GDP-mannose (R00885, EC 2.7.7.13). Catalysed by mannose-1-phosphate guanylyltransferase: LMH87_009978.
(+)-exo-beta-Bergamotene <=> 5-Dehydro-6-demethoxyfumagillol. (+)-exo-beta-Bergamotene + 2 [Reduced NADPH---hemoprotein reductase] + 3 Oxygen <=> 5-Dehydro-6-demethoxyfumagillol + 2 [Oxidized NADPH---hemoprotein reductase] + 3 H2O (R13117, EC 1.14.14.184). Catalysed by 5-dehydro-6-demethoxyfumagillol synthase: LMH87_004137.
L-Methionine <=> S-Adenosyl-L-methionine. Orthophosphate + Diphosphate + S-Adenosyl-L-methionine <=> ATP + L-Methionine + H2O (R00177, EC 2.5.1.6). Catalysed by S-adenosylmethionine synthetase: LMH87_003806.
L-Tryptophan <=> Tryptamine. L-Tryptophan <=> Tryptamine + CO2 (R00685, EC 4.1.1.105, 4.1.1.28). Catalysed by aromatic-L-amino-acid/L-tryptophan decarboxylase: LMH87_006574.
Amylose <=> Starch (R02110, EC 2.4.1.18). Catalysed by 1,4-alpha-glucan branching enzyme: LMH87_009761.
4-(3-Methylbut-2-enyl)-L-tryptophan <=> 4-Dimethylallyl-L-abrine. 4-(3-Methylbut-2-enyl)-L-tryptophan + S-Adenosyl-L-methionine <=> 4-Dimethylallyl-L-abrine + S-Adenosyl-L-homocysteine (R10166, EC 2.1.1.261). Catalysed by 4-dimethylallyltryptophan N-methyltransferase: LMH87_011355.
Isopenicillin N <=> Penicillin. Isopenicillin N + Acyl-CoA + H2O <=> Penicillin + CoA + L-2-Aminoadipate (R06361, EC 2.3.1.164). Catalysed by isopenicillin-N N-acyltransferase: LMH87_009794.
L-Arogenate <=> L-Phenylalanine. L-Arogenate <=> L-Phenylalanine + H2O + CO2 (R00691, EC 4.2.1.51). Catalysed by prephenate dehydratase: LMH87_009831.
O-Acetyl-L-serine + Hydrogen sulfide <=> L-Cysteine. O-Acetyl-L-serine + Hydrogen sulfide <=> L-Cysteine + Acetate (R00897, EC 2.5.1.47). Catalysed by cysteine synthase: LMH87_004152, LMH87_006026; O-acetylhomoserine/O-acetylserine sulfhydrylase: LMH87_003798, LMH87_009593.
3-Dehydroshikimate <=> 3,4-Dihydroxybenzoate. 3-Dehydroshikimate <=> 3,4-Dihydroxybenzoate + H2O (R01627, EC 4.2.1.118). Catalysed by 3-dehydroshikimate dehydratase: LMH87_005398, LMH87_010127.
L-Histidine => Hercynine. L-Histidine + 3 S-Adenosyl-L-methionine + H+ <=> Hercynine + 3 S-Adenosyl-L-homocysteine (R01169, EC 2.1.1.44). Catalysed by L-histidine Nalpha-methyltransferase / hercynylcysteine S-oxide synthase: LMH87_009924.
24-Methylenecholesterol <=> 24-epi-Campesterol. 24-Methylenecholesterol + NADPH + H+ <=> 24-epi-Campesterol + NADP+ (R11096, EC 1.3.1.-). Catalysed by Delta24-sterol reductase: LMH87_001301.
trans,trans-Farnesyl diphosphate <=> Aristolochene. trans,trans-Farnesyl diphosphate <=> Aristolochene + Diphosphate (R02307, EC 4.2.3.9). Catalysed by aristolochene synthase: LMH87_003795.
trans,trans-Farnesyl diphosphate <=> ditrans,polycis-Polyprenyl diphosphate. trans,trans-Farnesyl diphosphate + n Isopentenyl diphosphate <=> ditrans,polycis-Polyprenyl diphosphate + n Diphosphate (R05556, EC 2.5.1.87). Catalysed by ditrans,polycis-polyprenyl diphosphate synthase: LMH87_004160, LMH87_010099; dehydrodolichyl diphosphate syntase complex subunit NUS1: LMH87_004162, LMH87_011661.
trans,trans-Farnesyl diphosphate <=> all-trans-Hexaprenyl diphosphate. trans,trans-Farnesyl diphosphate + 3 Isopentenyl diphosphate <=> all-trans-Hexaprenyl diphosphate + 3 Diphosphate (R09245, EC 2.5.1.83). Catalysed by hexaprenyl diphosphate synthase: LMH87_000769.
trans,trans-Farnesyl diphosphate <=> S-Farnesyl protein. trans,trans-Farnesyl diphosphate + Protein-cysteine <=> S-Farnesyl protein + Diphosphate (R09844, EC 2.5.1.58). Catalysed by protein farnesyltransferase subunit beta: LMH87_010941; protein farnesyltransferase/geranylgeranyltransferase type-1 subunit alpha: LMH87_002936.
S-Farnesyl protein <=> Protein C-terminal S-farnesyl-L-cysteine. S-Farnesyl protein + H2O <=> Protein C-terminal S-farnesyl-L-cysteine + Peptide (R09845, EC 3.4.24.84). Catalysed by STE24 endopeptidase: LMH87_003044, LMH87_009908; intramembrane prenyl-peptidase: LMH87_008195.
Protein C-terminal S-farnesyl-L-cysteine <=> Protein C-terminal S-farnesyl-L-cysteine methyl ester. S-Adenosyl-L-methionine + Protein C-terminal S-farnesyl-L-cysteine <=> S-Adenosyl-L-homocysteine + Protein C-terminal S-farnesyl-L-cysteine methyl ester (R04496, EC 2.1.1.100). Catalysed by protein-S-isoprenylcysteine O-methyltransferase: LMH87_007460.
Farnesylcysteine <=> 2-trans,6-trans-Farnesal. Farnesylcysteine + Oxygen + H2O <=> 2-trans,6-trans-Farnesal + L-Cysteine + Hydrogen peroxide (R09562, EC 1.8.3.5, 1.8.3.6). Catalysed by prenylcysteine oxidase / farnesylcysteine lyase: LMH87_005445.
Lanosterol <=> 4,4-Dimethyl-5alpha-cholesta-8,14,24-trien-3beta-ol. Lanosterol + 6 Reduced ferredoxin + 6 H+ + 3 Oxygen <=> 4,4-Dimethyl-5alpha-cholesta-8,14,24-trien-3beta-ol + Formate + 6 Oxidized ferredoxin + 4 H2O (R12323, EC 1.14.15.36). Catalysed by sterol 14alpha-demethylase: LMH87_001019, LMH87_005964.
Zymosterol <=> 5alpha-Cholest-8-en-3beta-ol. Zymosterol + NADPH + H+ <=> 5alpha-Cholest-8-en-3beta-ol + NADP+ (R07498, EC 1.3.1.72). Catalysed by Delta24-sterol reductase: LMH87_001301.
Acyl-carrier protein + Malonyl-CoA <=> Malonyl-[acyl-carrier protein]. Malonyl-CoA + Acyl-carrier protein <=> CoA + Malonyl-[acyl-carrier protein] (R01626, EC 2.3.1.39). Catalysed by [acyl-carrier-protein] S-malonyltransferase: LMH87_004710.
Acetyl-CoA + Oxaloacetate <=> Citrate. ATP + Citrate + CoA <=> ADP + Orthophosphate + Acetyl-CoA + Oxaloacetate (R00352, EC 2.3.3.8). Catalysed by ATP citrate (pro-S)-lyase: LMH87_000440, LMH87_000442.
Acetyl-CoA <=> Malonyl-CoA. ATP + Acetyl-CoA + HCO3- <=> ADP + Orthophosphate + Malonyl-CoA (R00742, EC 6.4.1.2). Catalysed by acetyl-CoA carboxylase / biotin carboxylase 1: LMH87_008411.
Acetaldehyde <=> Acetate. Acetaldehyde + NAD+ + H2O <=> Acetate + NADH + H+ (R00710, EC 1.2.1.3). Catalysed by aldehyde dehydrogenase (NAD+): LMH87_003076, LMH87_005898, LMH87_007207, LMH87_011087.
Acetate <=> Acetyl-CoA. ATP + Acetate + CoA <=> AMP + Diphosphate + Acetyl-CoA (R00235, EC 6.2.1.1). Catalysed by acetyl-CoA synthetase: LMH87_009617.
Propanoyl-CoA + Acetyl-CoA <=> 2-Methylacetoacetyl-CoA. Propanoyl-CoA + Acetyl-CoA <=> CoA + 2-Methylacetoacetyl-CoA (R00927, EC 2.3.1.16). Catalysed by acetyl-CoA acyltransferase 1: LMH87_003465, LMH87_011300.
cis-beta-D-Glucosyl-2-hydroxycinnamate <=> cis-2-Hydroxycinnamate. cis-beta-D-Glucosyl-2-hydroxycinnamate + H2O <=> cis-2-Hydroxycinnamate + D-Glucose (R04998, EC 3.2.1.21). Catalysed by beta-glucosidase: LMH87_004174, LMH87_011147; beta-glucosidase: LMH87_000791, LMH87_002065, LMH87_003019, LMH87_006587, LMH87_008939, LMH87_011036, LMH87_011965.
trans-Cinnamate <=> Cinnamoyl-CoA. ATP + trans-Cinnamate + CoA <=> AMP + Diphosphate + Cinnamoyl-CoA (R02255, EC 6.2.1.12). Catalysed by 4-coumarate--CoA ligase: LMH87_005357.
Very-long-chain acyl-CoA + Malonyl-CoA <=> Very-long-chain 3-oxoacyl-CoA. Very-long-chain acyl-CoA + Malonyl-CoA <=> Very-long-chain 3-oxoacyl-CoA + CO2 + CoA (R10825, EC 2.3.1.199). Catalysed by fatty acid elongase 3: LMH87_004263.
Malonyl-CoA <=> Dodecanoyl-[acyl-carrier protein]. Malonyl-CoA + Acetyl-CoA <=> Dodecanoyl-[acyl-carrier protein] (R11671). Catalysed by 3-oxoacyl-[acyl-carrier protein] reductase: LMH87_001153, LMH87_003394, LMH87_004478; [acyl-carrier-protein] S-malonyltransferase: LMH87_004710.
L-Aspartate <=> Oxaloacetate. L-Aspartate + 2-Oxoglutarate <=> Oxaloacetate + L-Glutamate (R00355, EC 2.6.1.1). Catalysed by aspartate aminotransferase, cytoplasmic: LMH87_006156; aspartate aminotransferase, mitochondrial: LMH87_009827.
Oxaloacetate <=> Phosphoenolpyruvate. ATP + Oxaloacetate <=> ADP + Phosphoenolpyruvate + CO2 (R00341, EC 4.1.1.49). Catalysed by phosphoenolpyruvate carboxykinase (ATP): LMH87_011405.
Pyruvate <=> Phosphoenolpyruvate. ATP + Pyruvate <=> ADP + Phosphoenolpyruvate (R00200, EC 2.7.1.40). Catalysed by pyruvate kinase: LMH87_005340.
Pyruvate <=> Acetyl-CoA. Pyruvate + CoA + NAD+ <=> Acetyl-CoA + CO2 + NADH + H+ (R00209, EC 1.2.1.104). Catalysed by pyruvate dehydrogenase E1 component subunit alpha: LMH87_011718; pyruvate dehydrogenase E1 component subunit beta: LMH87_001662; dihydrolipoyl dehydrogenase: LMH87_005806; pyruvate dehydrogenase E2 component (dihydrolipoyllysine-residue acetyltransferase): LMH87_008038.
Caffeate <=> Caffeoyl-CoA. ATP + Caffeate + CoA <=> AMP + Diphosphate + Caffeoyl-CoA (R01943, EC 6.2.1.12). Catalysed by 4-coumarate--CoA ligase: LMH87_005357.
Ferulate <=> Feruloyl-CoA. ATP + Ferulate + CoA <=> AMP + Diphosphate + Feruloyl-CoA (R02194, EC 6.2.1.12). Catalysed by 4-coumarate--CoA ligase: LMH87_005357.
Sinapyl alcohol <=> Syringyl lignin (R03919, EC 1.11.1.21). Catalysed by catalase-peroxidase: LMH87_008512, LMH87_009339.
Sinapate <=> Sinapoyl-CoA. ATP + Sinapate + CoA <=> AMP + Diphosphate + Sinapoyl-CoA (R02221, EC 6.2.1.12). Catalysed by 4-coumarate--CoA ligase: LMH87_005357.
5-Hydroxyferulic acid <=> 5-Hydroxyferuloyl-CoA. 5-Hydroxyferulic acid + CoA + ATP <=> 5-Hydroxyferuloyl-CoA + AMP + Diphosphate (R06583, EC 6.2.1.12). Catalysed by 4-coumarate--CoA ligase: LMH87_005357.
3,4-Dihydroxy-L-phenylalanine <=> Dopamine. 3,4-Dihydroxy-L-phenylalanine <=> Dopamine + CO2 (R02080, EC 4.1.1.28). Catalysed by aromatic-L-amino-acid/L-tryptophan decarboxylase: LMH87_006574.
Dopamine <=> 3,4-Dihydroxyphenylacetaldehyde. Dopamine + H2O + Oxygen <=> 3,4-Dihydroxyphenylacetaldehyde + Ammonia + Hydrogen peroxide (R04300, EC 1.4.3.21, 1.4.3.4). Catalysed by monoamine oxidase: LMH87_006457, LMH87_010726; primary-amine oxidase: LMH87_007774, LMH87_008789, LMH87_011231, LMH87_012082.
L-Tyrosine <=> 3-(4-Hydroxyphenyl)pyruvate. L-Tyrosine + H2O + Oxygen <=> 3-(4-Hydroxyphenyl)pyruvate + Ammonia + Hydrogen peroxide (R00729, EC 1.4.3.2). Catalysed by L-amino-acid oxidase: LMH87_000626, LMH87_010274.
L-Tyrosine <=> 3,4-Dihydroxy-L-phenylalanine. L-Tyrosine + Oxygen <=> 3,4-Dihydroxy-L-phenylalanine + H2O (R00731, EC 1.14.18.1). Catalysed by tyrosinase: LMH87_004738, LMH87_005347, LMH87_009957.
L-Tyrosine <=> 3-(4-Hydroxyphenyl)pyruvate. L-Tyrosine + 2-Oxoglutarate <=> 3-(4-Hydroxyphenyl)pyruvate + L-Glutamate (R00734, EC 2.6.1.1, 2.6.1.5, 2.6.1.57, 2.6.1.9). Catalysed by histidinol-phosphate aminotransferase: LMH87_006352; aromatic amino acid aminotransferase I / 2-aminoadipate transaminase: LMH87_008267, LMH87_012115; aspartate aminotransferase, cytoplasmic: LMH87_006156; aspartate aminotransferase, mitochondrial: LMH87_009827.
L-Tyrosine <=> Tyramine. L-Tyrosine <=> Tyramine + CO2 (R00736, EC 4.1.1.28). Catalysed by aromatic-L-amino-acid/L-tryptophan decarboxylase: LMH87_006574.
Tyramine <=> Dopamine. Tyramine + Oxygen + NADH + H+ <=> Dopamine + NAD+ + H2O (R02383, EC 1.14.18.1). Catalysed by tyrosinase: LMH87_004738, LMH87_005347, LMH87_009957.
Coniferyl alcohol <=> Guaiacyl lignin (R02596, EC 1.11.1.21). Catalysed by catalase-peroxidase: LMH87_008512, LMH87_009339.
4-Coumaryl alcohol <=> p-Hydroxyphenyl lignin (R04007, EC 1.11.1.21). Catalysed by catalase-peroxidase: LMH87_008512, LMH87_009339.
Geranylgeranyl diphosphate <=> all-trans-Hexaprenyl diphosphate. Geranylgeranyl diphosphate + 2 Isopentenyl diphosphate <=> all-trans-Hexaprenyl diphosphate + 2 Diphosphate (R09246, EC 2.5.1.82). Catalysed by hexaprenyl diphosphate synthase: LMH87_000769.
Dimethylallyl diphosphate <=> tRNA containing 6-isopentenyladenosine. Dimethylallyl diphosphate + tRNA adenine <=> Diphosphate + tRNA containing 6-isopentenyladenosine (R01122, EC 2.5.1.75). Catalysed by tRNA dimethylallyltransferase: LMH87_000160.
Menaquinone <=> Menaquinol. Menaquinone + H+ + NADH <=> Menaquinol + NAD+ (R02964, EC 1.6.5.2). Catalysed by NAD(P)H dehydrogenase (quinone): LMH87_005392.
Phylloquinol <=> Phylloquinone. Phylloquinone + NADH + H+ <=> Phylloquinol + NAD+ (R03816, EC 1.6.5.2). Catalysed by NAD(P)H dehydrogenase (quinone): LMH87_005392.
L-Glutamate <=> 2-Oxoglutarate. 2 L-Glutamate + NAD+ <=> L-Glutamine + 2-Oxoglutarate + NADH + H+ (R00093, EC 1.4.1.14). Catalysed by glutamate synthase (NADH): LMH87_010616.
2-Oxoglutarate <=> (R)-2-Hydroxybutane-1,2,4-tricarboxylate. Acetyl-CoA + H2O + 2-Oxoglutarate <=> (R)-2-Hydroxybutane-1,2,4-tricarboxylate + CoA (R00271, EC 2.3.3.14). Catalysed by homocitrate synthase: LMH87_005390.
(R)-2-Hydroxybutane-1,2,4-tricarboxylate <=> (Z)-But-1-ene-1,2,4-tricarboxylate. (R)-2-Hydroxybutane-1,2,4-tricarboxylate <=> (Z)-But-1-ene-1,2,4-tricarboxylate + H2O (R03444, EC 4.2.1.-). Catalysed by homoaconitase: LMH87_003321.
2-Oxoglutarate <=> Succinyl-CoA. 2-Oxoglutarate + CoA + NAD+ <=> Succinyl-CoA + CO2 + NADH + H+ (R08549, EC 1.2.1.105). Catalysed by 2-oxoglutarate dehydrogenase E1 component: LMH87_009766; dihydrolipoyl dehydrogenase: LMH87_005806; 2-oxoglutarate dehydrogenase E2 component (dihydrolipoamide succinyltransferase): LMH87_005786.
L-Glutamate <=> L-Glutamyl 5-phosphate. ATP + L-Glutamate <=> ADP + L-Glutamyl 5-phosphate (R00239, EC 2.7.2.11). Catalysed by glutamate 5-kinase: LMH87_008803.
L-Glutamate <=> N-Acetyl-L-glutamate. Acetyl-CoA + L-Glutamate <=> CoA + N-Acetyl-L-glutamate (R00259, EC 2.3.1.1). Catalysed by amino-acid N-acetyltransferase: LMH87_006999; glutamate N-acetyltransferase / amino-acid N-acetyltransferase: LMH87_002422.
N-Acetyl-L-glutamate <=> N-Acetyl-L-glutamate 5-phosphate. ATP + N-Acetyl-L-glutamate <=> ADP + N-Acetyl-L-glutamate 5-phosphate (R02649, EC 2.7.2.8). Catalysed by N-acetyl-gamma-glutamyl-phosphate reductase / acetylglutamate kinase: LMH87_004705.
Uroporphyrinogen I <=> Coproporphyrinogen I. Uroporphyrinogen I <=> Coproporphyrinogen I + 4 CO2 (R04972, EC 4.1.1.37). Catalysed by uroporphyrinogen decarboxylase: LMH87_012040.
Coproporphyrinogen III <=> Coproporphyrin III. Coproporphyrinogen III + 3 Oxygen <=> Coproporphyrin III + 3 Hydrogen peroxide (R04178, EC 1.3.3.15). Catalysed by protoporphyrinogen/coproporphyrinogen III oxidase: LMH87_012119.
Heme <=> Heme O. Heme + H2O + trans,trans-Farnesyl diphosphate <=> Heme O + Diphosphate (R07411, EC 2.5.1.141). Catalysed by heme o synthase: LMH87_005894.
Heme O <=> Heme A. Heme O + H2O + 2 Acceptor <=> Heme A + 2 Reduced acceptor (R07412, EC 1.17.99.9). Catalysed by heme a synthase: LMH87_010927.
3-Phospho-D-glycerate <=> 3-Phospho-D-glyceroyl phosphate. ATP + 3-Phospho-D-glycerate <=> ADP + 3-Phospho-D-glyceroyl phosphate (R01512, EC 2.7.2.3). Catalysed by phosphoglycerate kinase: LMH87_001289.
3-Phospho-D-glycerate <=> 3-Phosphonooxypyruvate. 3-Phospho-D-glycerate + NAD+ <=> 3-Phosphonooxypyruvate + NADH + H+ (R01513, EC 1.1.1.95). Catalysed by D-3-phosphoglycerate dehydrogenase / 2-oxoglutarate reductase: LMH87_004529, LMH87_010980.
L-Serine <=> Pyruvate. L-Serine <=> Pyruvate + Ammonia (R00220, EC 4.3.1.17, 4.3.1.19). Catalysed by threonine dehydratase: LMH87_004879, LMH87_006752; L-serine/L-threonine ammonia-lyase: LMH87_002779, LMH87_004353, LMH87_011436.
L-Serine <=> O-Phospho-L-serine. O-Phospho-L-serine + H2O <=> L-Serine + Orthophosphate (R00582, EC 3.1.3.3). Catalysed by phosphoserine phosphatase: LMH87_010426.
O-Phospho-L-serine <=> 3-Phosphonooxypyruvate. O-Phospho-L-serine + 2-Oxoglutarate <=> 3-Phosphonooxypyruvate + L-Glutamate (R04173, EC 2.6.1.52). Catalysed by phosphoserine aminotransferase: LMH87_002799.
L-Serine <=> L-Cysteine. L-Serine + Hydrogen sulfide <=> L-Cysteine + H2O (R00891, EC 4.2.1.22). Catalysed by cystathionine beta-synthase: LMH87_008325.
L-Serine <=> L-Cystathionine. L-Serine + L-Homocysteine <=> L-Cystathionine + H2O (R01290, EC 4.2.1.22). Catalysed by cystathionine beta-synthase: LMH87_008325.
L-Cystathionine <=> L-Cysteine. L-Cystathionine + H2O <=> L-Cysteine + Ammonia + 2-Oxobutanoate (R01001, EC 4.4.1.1). Catalysed by cystathionine gamma-lyase: LMH87_011530.
L-Cystathionine <=> L-Homocysteine. L-Cystathionine + H2O <=> L-Homocysteine + Ammonia + Pyruvate (R01286, EC 4.4.1.13). Catalysed by cysteine-S-conjugate beta-lyase: LMH87_006993.
2-Oxo-5-methylthiopentanoic acid <=> Homomethionine. 2-Oxo-5-methylthiopentanoic acid + L-Amino acid <=> Homomethionine + 2-Oxo acid (R08622, EC 2.6.1.-). Catalysed by branched-chain amino acid aminotransferase: LMH87_000043, LMH87_006722, LMH87_009196, LMH87_010289.
L-Homocysteine <=> L-Methionine. 5-Methyltetrahydropteroyltri-L-glutamate + L-Homocysteine <=> Tetrahydropteroyltri-L-glutamate + L-Methionine (R04405, EC 2.1.1.14). Catalysed by 5-methyltetrahydropteroyltriglutamate--homocysteine methyltransferase: LMH87_000271.
L-Homocysteine <=> L-Methionine. S-Methyl-L-methionine + L-Homocysteine <=> 2 L-Methionine (R11063, EC 2.1.1.10). Catalysed by homocysteine S-methyltransferase: LMH87_011197.
2-Phospho-D-glycerate <=> Phosphoenolpyruvate. 2-Phospho-D-glycerate <=> Phosphoenolpyruvate + H2O (R00658, EC 4.2.1.11). Catalysed by enolase 1/2/3: LMH87_012054.
2-Phospho-D-glycerate <=> 3-Phospho-D-glycerate (R01518, EC 5.4.2.11, 5.4.2.12). Catalysed by 2,3-bisphosphoglycerate-dependent phosphoglycerate mutase: LMH87_001348; 2,3-bisphosphoglycerate-independent phosphoglycerate mutase: LMH87_005442.
Ammonia <=> L-Glutamine. L-Glutamine + H2O <=> L-Glutamate + Ammonia (R00256, EC 6.3.5.5). Catalysed by carbamoyl-phosphate synthase large subunit: LMH87_011487; carbamoyl-phosphate synthase small subunit: LMH87_006693; carbamoyl-phosphate synthase / aspartate carbamoyltransferase: LMH87_006695.
L-Proline <=> (S)-1-Pyrroline-5-carboxylate. L-Proline + NAD+ <=> (S)-1-Pyrroline-5-carboxylate + NADH + H+ (R01248, EC 1.5.1.2). Catalysed by pyrroline-5-carboxylate reductase: LMH87_004199.
L-Proline <=> (S)-1-Pyrroline-5-carboxylate. L-Proline + NADP+ <=> (S)-1-Pyrroline-5-carboxylate + NADPH + H+ (R01251, EC 1.5.1.2). Catalysed by pyrroline-5-carboxylate reductase: LMH87_004199.
ATP + Glycerol <=> ADP + sn-Glycerol 3-phosphate (R00847, EC 2.7.1.30). Catalysed by glycerol kinase: LMH87_003358.
Links sn-Glycerol 3-phosphate and Glycerol. sn-Glycerol 3-phosphate + H2O <=> Glycerol + Orthophosphate (R00841, EC 3.1.3.21). Catalysed by glycerol-1-phosphatase: LMH87_011795.
ATP + Glycerone <=> ADP + Glycerone phosphate (R01011, EC 2.7.1.29). Catalysed by triose/dihydroxyacetone kinase / FAD-AMP lyase (cyclizing): LMH87_001276, LMH87_002450, LMH87_003445.
ADP <=> ATP. ATP + H2O <=> ADP + Orthophosphate (R00086, EC 3.6.1.5). Catalysed by Golgi apyrase: LMH87_000660.
Links 1-Acylglycerol and Glycerol. 1-Acylglycerol + H2O <=> Glycerol + Fatty acid (R01351, EC 3.1.1.23). Catalysed by acylglycerol lipase: LMH87_004485; acylglycerol lipase: LMH87_002471.
Links D-Glyceraldehyde and D-Glycerate. D-Glyceraldehyde + NAD+ + H2O <=> D-Glycerate + NADH + H+ (R01752, EC 1.2.1.3). Catalysed by aldehyde dehydrogenase (NAD+): LMH87_003076, LMH87_005898, LMH87_007207, LMH87_011087.
Links Triacylglycerol and 1,2-Diacyl-sn-glycerol. Triacylglycerol + H2O <=> 1,2-Diacyl-sn-glycerol + Fatty acid (R02250, EC 3.1.1.3). Catalysed by triacylglycerol lipase: LMH87_000949; TAG lipase / steryl ester hydrolase / phospholipase A2 / LPA acyltransferase: LMH87_005906; TAG lipase / lysophosphatidylethanolamine acyltransferase: LMH87_005120; lipase ATG15: LMH87_007837.
1,2-Diacyl-sn-glycerol <=> Phosphatidate. Phosphatidate + H2O <=> 1,2-Diacyl-sn-glycerol + Orthophosphate (R02239, EC 3.1.3.4). Catalysed by phosphatidate phosphatase LPIN: LMH87_006109; diacylglycerol diphosphate phosphatase / phosphatidate phosphatase: LMH87_003375.
CDP-diacylglycerol <=> Phosphatidylserine. CDP-diacylglycerol + L-Serine <=> CMP + Phosphatidylserine (R01800, EC 2.7.8.8). Catalysed by CDP-diacylglycerol---serine O-phosphatidyltransferase: LMH87_005832.
Phosphatidylserine <=> Phosphatidylethanolamine. Phosphatidylserine <=> Phosphatidylethanolamine + CO2 (R02055, EC 4.1.1.65). Catalysed by phosphatidylserine decarboxylase: LMH87_000933, LMH87_002933, LMH87_004469, LMH87_005342, LMH87_007888, LMH87_009182.
Phosphatidylethanolamine <=> Phosphatidate. Phosphatidylethanolamine + H2O <=> Ethanolamine + Phosphatidate (R02051, EC 3.1.4.4). Catalysed by phospholipase D1/2: LMH87_000847, LMH87_006264, LMH87_006946.
Phosphatidate <=> CDP-diacylglycerol. CTP + Phosphatidate <=> Diphosphate + CDP-diacylglycerol (R01799, EC 2.7.7.41). Catalysed by phosphatidate cytidylyltransferase: LMH87_003408.
Phosphatidylcholine <=> Phosphatidate. Phosphatidylcholine + H2O <=> Phosphatidate + Choline (R01310, EC 3.1.4.4). Catalysed by phospholipase D1/2: LMH87_000847, LMH87_006264, LMH87_006946.
Phosphatidate <=> 1-Acyl-sn-glycerol 3-phosphate. Phosphatidate + CoA <=> 1-Acyl-sn-glycerol 3-phosphate + Acyl-CoA (R02241, EC 2.3.1.51). Catalysed by lysophosphatidate acyltransferase: LMH87_008994; lysophospholipid acyltransferase: LMH87_008193; TAG lipase / steryl ester hydrolase / phospholipase A2 / LPA acyltransferase: LMH87_005906; 1-acylglycerol-3-phosphate O-acyltransferase: LMH87_007832.
Phosphatidylcholine <=> 1,2-Diacyl-sn-glycerol. Phosphatidylcholine + H2O <=> 1,2-Diacyl-sn-glycerol + Choline phosphate (R01312, EC 3.1.4.3). Catalysed by phospholipase C: LMH87_001326, LMH87_001336, LMH87_001353, LMH87_002360.
Links 1,2-Diacyl-sn-glycerol and Triacylglycerol. Phospholipid + 1,2-Diacyl-sn-glycerol <=> Lysophospholipid + Triacylglycerol (R05333, EC 2.3.1.158). Catalysed by phospholipid:diacylglycerol acyltransferase: LMH87_005827.
Links Triacylglycerol and 1,2-Diacyl-sn-glycerol. Triacylglycerol + CoA <=> 1,2-Diacyl-sn-glycerol + Acyl-CoA (R02251, EC 2.3.1.20). Catalysed by diacylglycerol O-acyltransferase 1: LMH87_007459.
1,2-Diacyl-sn-glycerol <=> Phosphatidate. CTP + 1,2-Diacyl-sn-glycerol <=> CDP + Phosphatidate (R09944, EC 2.7.1.174). Catalysed by diacylglycerol kinase (CTP): LMH87_000419.
Phosphatidylcholine <=> (9Z,12Z,15Z)-Octadecatrienoic acid. Phosphatidylcholine + H2O <=> 1-Acyl-sn-glycero-3-phosphocholine + (9Z,12Z,15Z)-Octadecatrienoic acid (R07859, EC 3.1.1.4). Catalysed by TAG lipase / steryl ester hydrolase / phospholipase A2 / LPA acyltransferase: LMH87_005906; cytosolic phospholipase A2: LMH87_006958.
Phosphatidylethanolamine <=> 1,2-Diacyl-sn-glycerol. Phosphatidylethanolamine + H2O <=> 1,2-Diacyl-sn-glycerol + Ethanolamine phosphate (R02052, EC 3.1.4.3). Catalysed by phospholipase C: LMH87_001326, LMH87_001336, LMH87_001353, LMH87_002360.
Phosphatidylethanolamine <=> Phosphatidyl-N-methylethanolamine. S-Adenosyl-L-methionine + Phosphatidylethanolamine <=> S-Adenosyl-L-homocysteine + Phosphatidyl-N-methylethanolamine (R02056, EC 2.1.1.17). Catalysed by phosphatidylethanolamine/phosphatidyl-N-methylethanolamine N-methyltransferase: LMH87_009105; phosphatidylethanolamine N-methyltransferase: LMH87_006616.
Phosphatidyl-N-methylethanolamine <=> Phosphatidyl-N-dimethylethanolamine. S-Adenosyl-L-methionine + Phosphatidyl-N-methylethanolamine <=> S-Adenosyl-L-homocysteine + Phosphatidyl-N-dimethylethanolamine (R03424, EC 2.1.1.71). Catalysed by phosphatidylethanolamine/phosphatidyl-N-methylethanolamine N-methyltransferase: LMH87_009105.
Phosphatidyl-N-dimethylethanolamine <=> Phosphatidylcholine. S-Adenosyl-L-methionine + Phosphatidyl-N-dimethylethanolamine <=> S-Adenosyl-L-homocysteine + Phosphatidylcholine (R01320, EC 2.1.1.71). Catalysed by phosphatidylethanolamine/phosphatidyl-N-methylethanolamine N-methyltransferase: LMH87_009105.
Phosphatidylethanolamine <=> 1,2-Diacyl-sn-glycerol. CDP-ethanolamine + 1,2-Diacyl-sn-glycerol <=> CMP + Phosphatidylethanolamine (R02057, EC 2.7.8.1). Catalysed by ethanolaminephosphotransferase: LMH87_002395, LMH87_006814.
ADP <=> ATP. ATP + NDP <=> ADP + Nucleoside triphosphate (R00331, EC 2.7.4.6). Catalysed by nucleoside-diphosphate kinase: LMH87_007312.
L-Ornithine <=> L-Glutamate 5-semialdehyde. L-Ornithine + 2-Oxoglutarate <=> L-Glutamate 5-semialdehyde + L-Glutamate (R00667, EC 2.6.1.13). Catalysed by ornithine--oxo-acid transaminase: LMH87_012214.
